One subsystem of 2702.459 (emmamglass/bacterialvaginosis_interactions), a genome-scale metabolic model of Gardnerella vaginalis: 6 reactions and 8 genes.
The model file names no subsystems; reactions are grouped by the subsystem or pathway that their identifiers have in BiGG, VMH, KEGG or MetaCyc, so a group may be only a fragment of its pathway.
Identifiers like clg:Calag_1153 are KEGG genes, often of other species, which seem to stand in for this genome's matching genes.

reaction | equation | compartment | EC | gene rule | PMID
Uroporphyrinogen Methyltransferase | 2 S-Adenosyl-L-methionine + UroporphyrinogenIII ⇌ 2 S-Adenosyl-homocysteine + Precorrin 2 + H+ | cytosol | 2.1.1.107 | clg:Calag_1153 | -
S-Adenosyl-L-Methionine:Cobalt-Precorrin-5B (C1)-Methyltransferase | Cobalt-precorrin 5B + S-Adenosyl-L-methionine ⇌ Cobalt-precorrin 6 + S-Adenosyl-homocysteine + H+ | cytosol | 2.1.1.195 | pth:PTH_0951 or fpra:CG447_11805 | -
(S)-4-Amino-5-oxopentanoate 4,5-aminomutase | L-Glutamate1-semialdehyde ⇌ 5-Aminolevulinate | cytosol | 5.4.3.8 | ckp:ckrop_1905 | -
Coproporphyrinogen-Iii:S-Adenosyl-L-Methionine Oxidoreductase(Decarboxylating) | CoproporphyrinogenIII + 2 S-Adenosyl-L-methionine ⇌ ProtoporphyrinogenIX + 2 5'-Deoxyadenosine + 2 CO2 + 2 L-Methionine | cytosol | 1.3.98.3, 1.3.99.22 | dfo:Dform_00671 | -
Magnesium-protoporphyrin IX chelatase | Mg + Protoporphyrin + H2O + ATP ⇌ Mg-protoporphyrin IX + ADP + Phosphate + 3 H+ | cytosol | 6.6.1.1 | cij:WG74_05010 or mka:MK0192 | -
Anaerobic Cobalt Chelatase | Co2+ + Sirohydrochlorin ⇌ Cobalt-precorrin 2 + 2 H+ | cytosol | 4.99.1.3 | kal:KALB_1452 | -

Subsystem: Porphyrin and chlorophyll metabolism